OptFlux repository model iSB619: Reactions with no subsystem (part 1 of 2)
Organism: Staphylococcus aureus subsp. aureus N315
236 reactions and 263 genes.

- Decanoyl-CoA (n-C10:0CoA) + NAD+ <-> trans-Dec-2-enoyl-CoA + H+ + NADH in the cytosol. acyl-CoA dehydrogenase (decanoyl-CoA) (EC 1.3.99.3), encoded by SA2080.
- Dodecanoyl-CoA (n-C12:0CoA) + NAD+ <-> trans-Dodec-2-enoyl-CoA + H+ + NADH in the cytosol. acyl-CoA dehydrogenase (dodecanoyl-CoA) (EC 1.3.99.3), encoded by SA2080.
- (S)-3-Hydroxydodecanoyl-CoA <-> trans-Dodec-2-enoyl-CoA + H2O in the cytosol. _3-hydroxyacyl-CoA dehydratase (3-hydroxydodecanoyl-CoA) (EC 4.2.1.17), encoded by SA0224.
- NAD+ + Palmitoyl-CoA (n-C16:0CoA) -> H+ + trans-Hexadec-2-enoyl-CoA + NADH in the cytosol. acyl-CoA dehydrogenase (hexadecanoyl-CoA) (EC 1.3.99.3), encoded by SA2080.
- apoprotein + CoA -> acyl carrier protein + H+ + Adenosine 3',5'-bisphosphate in the cytosol. acyl-carrier protein synthase (EC 2.7.8.7), encoded by SA1875.
- 4-amino-4-deoxychorismate -> 4-Aminobenzoate + H+ + Pyruvate in the cytosol. _4-aminobenzoate synthase (EC 4.1.3.38), encoded by SA0670.
- 4-Aminobenzoate + 6-hydroxymethyl-dihydropterin pyrophosphate -> Dihydropteroate + Diphosphate in the cytosol. dihydropteroate synthase (EC 2.5.1.15), encoded by SA0472.
- ATP + Dihydropteroate + L-Glutamate -> ADP + 7,8-Dihydrofolate + H+ + Phosphate in the cytosol. dihydrofolate synthase (EC 6.3.2.12), encoded by SA1487.
- 7,8-Dihydrofolate + H+ + NADPH <-> NADP+ + 5,6,7,8-Tetrahydrofolate in the cytosol. dihydrofolate reductase (EC 1.5.1.3), encoded by SA1259.
- 10-Formyltetrahydrofolate + 5-Amino-1-(5-Phospho-D-ribosyl)imidazole-4-carboxamide <-> 5-Formamido-1-(5-phospho-D-ribosyl)imidazole-4-carboxamide + 5,6,7,8-Tetrahydrofolate in the cytosol. phosphoribosylaminoimidazolecarboxamide formyltransferase (EC 2.1.2.3), encoded by SA0925.
- ATP + Formate + 5,6,7,8-Tetrahydrofolate <-> 10-Formyltetrahydrofolate + ADP + Phosphate in the cytosol. formate-tetrahydrofolate ligase (EC 6.3.4.3), encoded by SA0915.
- 10-Formyltetrahydrofolate + N1-(5-Phospho-D-ribosyl)glycinamide <-> N2-Formyl-N1-(5-phospho-D-ribosyl)glycinamide + H+ + 5,6,7,8-Tetrahydrofolate in the cytosol. phosphoribosylglycinamide formyltransferase (EC 2.1.2.2), encoded by SA0924.
- ATP + N2-Formyl-N1-(5-phospho-D-ribosyl)glycinamide + L-Glutamine + H2O -> ADP + 2-(Formamido)-N1-(5-phospho-D-ribosyl)acetamidine + L-Glutamate + H+ + Phosphate in the cytosol. phosphoribosylformylglycinamidine synthase (EC 6.3.5.3), encoded by (SA0921) and (SA0920) and (SA0919).
- ATP + 2-(Formamido)-N1-(5-phospho-D-ribosyl)acetamidine -> ADP + 5-amino-1-(5-phospho-D-ribosyl)imidazole + 2 H+ + Phosphate in the cytosol. phosphoribosylaminoimidazole synthase (EC 6.3.3.1), encoded by SA0923.
- 2-Oxoglutarate + L-Aspartate <-> L-Glutamate + Oxaloacetate in the cytosol. aspartate transaminase (EC 2.6.1.1), encoded by SA1749.
- D-Glutamate <-> L-Glutamate in the cytosol. glutamate racemase (EC 5.1.1.3), encoded by SA0997.
- ATP + L-Glutamate + tRNA (Glu) -> AMP + L-Glutamyl-tRNA(Glu) + Diphosphate in the cytosol. Glutamyl-tRNA synthetase (EC 6.1.1.17), encoded by SA0486.
- L-Glutamyl-tRNA(Glu) + H+ + NADPH -> L-Glutamate 1-semialdehyde + NADP+ + tRNA (Glu) in the cytosol. glutamyl-tRNA reductase (EC 1.2.1.70), encoded by SA1496.
- L-Glutamate + 3-(Imidazol-4-yl)-2-oxopropyl phosphate -> 2-Oxoglutarate + L-Histidinol phosphate in the cytosol. histidinol-phosphate transaminase (EC 2.6.1.9), encoded by SA0679 or SA2469.
- 4-Aminobutanoate + 2-Oxoglutarate -> L-Glutamate + Succinic semialdehyde in the cytosol. _4-aminobutyrate transaminase (EC 2.6.1.19), encoded by SA2397.
- 2-Oxoglutarate + L-Isoleucine <-> (S)-3-Methyl-2-oxopentanoate + L-Glutamate in the cytosol. isoleucine transaminase (EC 2.6.1.42), encoded by SA0512.
- (S)-3-Methyl-2-oxopentanoate + H+ + Lipoamide <-> S-(2-Methylbutanoyl)-dihydrolipoamide + CO2 in the cytosol. _3-Methyl-2-oxopentanoate:lipoamide oxidoreductase(decarboxylating and acceptor-2-methylpropanoylating) (EC 1.2.4.4), encoded by (SA1348) and (SA1347).
- (S)-3-Methyl-2-oxopentanoate + CoA + NAD+ -> 2-Methylbutanoyl-CoA + CO2 + NADH in the cytosol. _2-oxoisovalerate dehydrogenase (acylating; 3-methyl-2-oxopentanoate) (EC 1.2.1.25), encoded by (SA1348) and (SA1346) and (SA1347).
- 2-Methylbutanoyl-CoA + 20 H+ + 7 Malonyl-CoA + 14 NADPH -> 7 CO2 + 8 CoA + Fatty Acid (Anteiso-C19:0) + 6 H2O + 14 NADP+ in the cytosol. b-ketoacyl synthetase (Anteiso-C19:0) (EC 2.3.1.41), encoded by SA0842 and SA0843.
- 2-Oxoglutarate + L-Leucine <-> 4-Methyl-2-oxopentanoate + L-Glutamate in the cytosol. leucine transaminase (EC 2.6.1.6), encoded by SA0512.
- 4-Methyl-2-oxopentanoate + H+ + Lipoamide <-> S-(3-Methylbutanoyl)-dihydrolipoamide + CO2 in the cytosol. _4-Methyl-2-oxopentanoate:lipoamide oxidoreductase(decarboxylating and acceptor-2-methylpropanoylating) (EC 1.2.4.4), encoded by (SA1348) and (SA1347).
- 4-Methyl-2-oxopentanoate + CoA + NAD+ <-> CO2 + Isovaleryl-CoA + NADH in the cytosol. _2-oxoisovalerate dehydrogenase (acylating; 4-methyl-2-oxopentaoate) (EC 1.2.1.25), encoded by (SA1348) and (SA1346) and (SA1347).
- N2-Acetyl-L-ornithine + L-Glutamate <-> N-Acetyl-L-glutamate + Ornithine in the cytosol. ornithine transacetylase (EC 2.3.1.35), encoded by SA0177.
- L-Arginine [extraorganism] + Ornithine [cytosol] <-> L-Arginine [cytosol] + Ornithine [extraorganism]. arginine/ornithine antiporter, encoded by SA2426.
- L-Arginine + H2O <-> L-Citrulline + Ammonium in the cytosol. arginine deiminase (EC 3.5.3.6), encoded by SA2428.
- L-Aspartate + ATP + L-Citrulline -> AMP + N(omega)-(L-Arginino)succinate + H+ + Diphosphate in the cytosol. argininosuccinate synthase, reversible (EC 6.3.4.5), encoded by SA0822.
- N(omega)-(L-Arginino)succinate <-> L-Arginine + Fumarate in the cytosol. argininosuccinate lyase (EC 4.3.2.1), encoded by SA0821.
- L-Arginine + H2O -> Ornithine + Urea in the cytosol. arginase (EC 3.5.3.1), encoded by SA1968.
- Carbamoyl phosphate + Ornithine <-> L-Citrulline + H+ + Phosphate in the cytosol. ornithine carbamoyltransferase (EC 2.1.3.3), encoded by (SA2427) or (SA1012).
- Ornithine -> Ammonium + L-Proline in the cytosol. ornithine cyclodeaminase (EC 4.3.1.12), encoded by SA0113.
- 0.42 1,2-Diacylglycerol (E.coli) + 1.27 LL-2,6-Diaminoheptanedioate + 0.6 Diglucosyl Diglyceride (SA) + 0.01 SA Free Fatty Acids + 0.38 N-Acetyl-D-glucosamine + 1.22 N-Acetyl-D-glucosamine 1-phosphate + 6.6 L-Alanine + 3.11 AMP + 3.88 L-Arginine + 4.48 L-Asparagine + 4.48 L-Aspartate + 20 ATP + 2.51 Cardiolipin (Ecoli) + 2.2 CMP + 0.79 L-Cysteine + 0.76 dAMP + 0.53 dCMP + 0.6 dGMP + 0.73 dTMP + 0.23 D-Glucosamine 1-phosphate + 0.38 D-Glucose + 5.3 Glucosyl Phosphoglycerol (SA) + 8.72 L-Glutamine + 9.68 L-Glutamate + 3.51 Glycine + 4.01 GMP + 20 H2O + 1.45 L-Histidine + 4.06 L-Isoleucine + 5.21 L-Leucine + 5.45 L-Lysine + 1.94 L-Methionine + 0.01 Phosphatidylananine_SA + 0.89 Phosphatidylethanolamine (ecoli) + 2.31 Phosphatidylglycerol (Ecoli) + 0.01 Phosphatidylglycine_SA + 3.33 L-Phenylalanine + 0.01 Phosphatidylleucine_SA + 0.15 Phosphatidyllysine_SA + 2.12 L-Proline + 2.6 L-Serine + 2.86 minor teichoic acid (acetylgalactosamine glucose phosphate, n=30) + 2.54 L-Threonine + 1.27 L-Tryptophan + 2.3 L-Tyrosine + 1.78 UDP-N-acetylmuramate + 2.39 UMP + 4.12 L-Valine -> 20 ADP + 20 H+ + 20 Phosphate in the cytosol. SA biomass 2 without ions, no gene assigned. Closed in the default model.
- 0.42 1,2-Diacylglycerol (E.coli) + 1.27 LL-2,6-Diaminoheptanedioate + 0.01 SA Free Fatty Acids + 0.38 N-Acetyl-D-glucosamine + 1.22 N-Acetyl-D-glucosamine 1-phosphate + 6.6 L-Alanine + 3.11 AMP + 3.88 L-Arginine + 4.48 L-Asparagine + 4.48 L-Aspartate + 20 ATP + 2.51 Cardiolipin (Ecoli) + 2.2 CMP + 0.79 L-Cysteine + 0.76 dAMP + 0.53 dCMP + 0.6 dGMP + 0.73 dTMP + 0.23 D-Glucosamine 1-phosphate + 0.38 D-Glucose + 5.3 Glucosyl Phosphoglycerol (SA) + 8.72 L-Glutamine + 9.68 L-Glutamate + 3.51 Glycine + 4.01 GMP + 20 H2O + 1.45 L-Histidine + 4.06 L-Isoleucine + 5.21 L-Leucine + 5.45 L-Lysine + 1.94 L-Methionine + 0.01 Phosphatidylananine_SA + 0.89 Phosphatidylethanolamine (ecoli) + 2.31 Phosphatidylglycerol (Ecoli) + 0.01 Phosphatidylglycine_SA + 3.33 L-Phenylalanine + 0.01 Phosphatidylleucine_SA + 0.15 Phosphatidyllysine_SA + 2.12 L-Proline + 2.6 L-Serine + 2.86 minor teichoic acid (acetylgalactosamine glucose phosphate, n=30) + 2.54 L-Threonine + 1.27 L-Tryptophan + 2.3 L-Tyrosine + 1.78 UDP-N-acetylmuramate + 2.39 UMP + 4.12 L-Valine -> 20 ADP + 20 H+ + 20 Phosphate in the cytosol. SA biomass 2 without ions or DGDG, no gene assigned. Closed in the default model.
- 0.42 1,2-Diacylglycerol (E.coli) + 1.27 LL-2,6-Diaminoheptanedioate + 0.01 SA Free Fatty Acids + 0.38 N-Acetyl-D-glucosamine + 1.22 N-Acetyl-D-glucosamine 1-phosphate + 6.6 L-Alanine + 3.11 AMP + 3.88 L-Arginine + 4.48 L-Asparagine + 4.48 L-Aspartate + 20 ATP + 2.51 Cardiolipin (Ecoli) + 2.2 CMP + 0.79 L-Cysteine + 0.76 dAMP + 0.53 dCMP + 0.012068 Diglucosyl-diacylglycerol (SA) + 0.6 dGMP + 0.73 dTMP + 0.23 D-Glucosamine 1-phosphate + 0.38 D-Glucose + 5.3 Glucosyl Phosphoglycerol (SA) + 8.72 L-Glutamine + 9.68 L-Glutamate + 3.51 Glycine + 4.01 GMP + 20 H2O + 1.45 L-Histidine + 4.06 L-Isoleucine + 5.21 L-Leucine + 5.45 L-Lysine + 1.94 L-Methionine + 0.01 Phosphatidylananine_SA + 0.89 Phosphatidylethanolamine (ecoli) + 2.31 Phosphatidylglycerol (Ecoli) + 0.01 Phosphatidylglycine_SA + 3.33 L-Phenylalanine + 0.01 Phosphatidylleucine_SA + 0.15 Phosphatidyllysine_SA + 2.12 L-Proline + 2.6 L-Serine + 2.86 minor teichoic acid (acetylgalactosamine glucose phosphate, n=30) + 2.54 L-Threonine + 1.27 L-Tryptophan + 2.3 L-Tyrosine + 1.78 UDP-N-acetylmuramate + 2.39 UMP + 4.12 L-Valine -> 20 ADP + 20 H+ + 20 Phosphate in the cytosol. SA biomass 3 without ions, no gene assigned. Closed in the default model.
- 0.42 1,2-Diacylglycerol (E.coli) + 1.27 LL-2,6-Diaminoheptanedioate + 0.01 SA Free Fatty Acids + 0.38 N-Acetyl-D-glucosamine + 1.22 N-Acetyl-D-glucosamine 1-phosphate + 6.6 L-Alanine + 3.11 AMP + 3.88 L-Arginine + 4.48 L-Asparagine + 4.48 L-Aspartate + 20000 ATP + 2.51 Cardiolipin (Ecoli) + 2.2 CMP + 0.79 L-Cysteine + 0.76 dAMP + 0.53 dCMP + 0.012068 Diglucosyl-diacylglycerol (SA) + 0.6 dGMP + 0.73 dTMP + 0.23 D-Glucosamine 1-phosphate + 0.38 D-Glucose + 5.3 Glucosyl Phosphoglycerol (SA) + 8.72 L-Glutamine + 9.68 L-Glutamate + 3.51 Glycine + 4.01 GMP + 20000 H2O + 1.45 L-Histidine + 4.06 L-Isoleucine + 5.21 L-Leucine + 5.45 L-Lysine + 1.94 L-Methionine + 0.01 Phosphatidylananine_SA + 0.89 Phosphatidylethanolamine (ecoli) + 2.31 Phosphatidylglycerol (Ecoli) + 0.01 Phosphatidylglycine_SA + 3.33 L-Phenylalanine + 0.01 Phosphatidylleucine_SA + 0.15 Phosphatidyllysine_SA + 2.12 L-Proline + 2.6 L-Serine + 2.86 minor teichoic acid (acetylgalactosamine glucose phosphate, n=30) + 2.54 L-Threonine + 1.27 L-Tryptophan + 2.3 L-Tyrosine + 1.78 UDP-N-acetylmuramate + 2.39 UMP + 4.12 L-Valine -> 20000 ADP + 20000 H+ + 20000 Phosphate in the cytosol. SA biomass 3 without ions, no gene assigned. Closed in the default model.
- 0.42 1,2-Daicylglycerol (Saureus) + 1.27 LL-2,6-Diaminoheptanedioate + 0.01 SA Free Fatty Acids + 0.38 N-Acetyl-D-glucosamine + 1.22 N-Acetyl-D-glucosamine 1-phosphate + 6.6 L-Alanine + 3.11 AMP + 3.88 L-Arginine + 4.48 L-Asparagine + 4.48 L-Aspartate + 20000 ATP + 2.51 Cardiolipin (Saureus) + 2.2 CMP + 0.79 L-Cysteine + 0.76 dAMP + 0.53 dCMP + 0.012068 Diglucosyl-diacylglycerol (SA) 2 + 0.6 dGMP + 0.73 dTMP + 0.23 D-Glucosamine 1-phosphate + 0.38 D-Glucose + 5.3 Glucosyl Phosphoglycerol (SA) + 8.72 L-Glutamine + 9.68 L-Glutamate + 3.51 Glycine + 4.01 GMP + 20000 H2O + 1.45 L-Histidine + 4.06 L-Isoleucine + 5.21 L-Leucine + 5.45 L-Lysine + 1.94 L-Methionine + 0.01 Phosphatidylalanine_SA2 + 0.89 Phosphatidylethanolamine (Saureus) + 2.31 Phosphatidylglycerol (Saureus) + 0.01 Phosphatidylglycine_SA2 + 3.33 L-Phenylalanine + 0.01 Phosphatidylleucine_SA2 + 0.15 Phosphatidyllysine_SA2 + 2.12 L-Proline + 2.6 L-Serine + 2.86 minor teichoic acid (acetylgalactosamine glucose phosphate, n=30) + 2.54 L-Threonine + 1.27 L-Tryptophan + 2.3 L-Tyrosine + 1.78 UDP-N-acetylmuramate + 2.39 UMP + 4.12 L-Valine -> 20000 ADP + 20000 H+ + 20000 Phosphate in the cytosol. SA biomass 4 without ions, no gene assigned. Closed in the default model.
- 0.42 1,2-Daicylglycerol (Saureus) + 1.27 LL-2,6-Diaminoheptanedioate + 0.01 SA Free Fatty Acids + 0.38 N-Acetyl-D-glucosamine + 1.22 N-Acetyl-D-glucosamine 1-phosphate + 6.6 L-Alanine + 3.11 AMP + 3.88 L-Arginine + 4.48 L-Asparagine + 4.48 L-Aspartate + 20000 ATP + 2.51 Cardiolipin (Saureus) + 2.2 CMP + 0.79 L-Cysteine + 0.76 dAMP + 0.53 dCMP + 0.012068 Diglucosyl-diacylglycerol (SA) 2 + 0.6 dGMP + 0.73 dTMP + 0.23 D-Glucosamine 1-phosphate + 5.3 Glucosyl Phosphoglycerol (SA) + 8.72 L-Glutamine + 9.68 L-Glutamate + 3.51 Glycine + 4.01 GMP + 20000 H2O + 1.45 L-Histidine + 4.06 L-Isoleucine + 5.21 L-Leucine + 5.45 L-Lysine + 1.94 L-Methionine + 0.01 Phosphatidylalanine_SA2 + 0.89 Phosphatidylethanolamine (Saureus) + 2.31 Phosphatidylglycerol (Saureus) + 0.01 Phosphatidylglycine_SA2 + 3.33 L-Phenylalanine + 0.01 Phosphatidylleucine_SA2 + 0.15 Phosphatidyllysine_SA2 + 2.12 L-Proline + 2.6 L-Serine + 2.86 minor teichoic acid (acetylgalactosamine glucose phosphate, n=30) + 2.54 L-Threonine + 1.27 L-Tryptophan + 2.3 L-Tyrosine + 1.78 UDP-N-acetylmuramate + 2.39 UMP + 4.12 L-Valine -> 20000 ADP + 20000 H+ + 20000 Phosphate in the cytosol. SA biomass 5 without ions, no gene assigned. Closed in the default model.
- 0.42 1,2-Daicylglycerol (Saureus) + 1.27 LL-2,6-Diaminoheptanedioate + 0.01 SA Free Fatty Acids + 0.38 N-Acetyl-D-glucosamine + 1.22 N-Acetyl-D-glucosamine 1-phosphate + 6.6 L-Alanine + 3.11 AMP + 3.88 L-Arginine + 4.48 L-Asparagine + 4.48 L-Aspartate + 20000 ATP + 2.51 Cardiolipin (Saureus) + 2.2 CMP + 0.79 L-Cysteine + 0.76 dAMP + 0.53 dCMP + 0.012068 Diglucosyl-diacylglycerol (SA) 2 + 0.6 dGMP + 0.73 dTMP + 0.23 D-Glucosamine 1-phosphate + 5.3 Glucosyl Phosphoglycerol (SA) + 8.72 L-Glutamine + 9.68 L-Glutamate + 3.51 Glycine + 4.01 GMP + 20000 H2O + 0.01 Heme O + 1.45 L-Histidine + 4.06 L-Isoleucine + 5.21 L-Leucine + 5.45 L-Lysine + 1.94 L-Methionine + 0.01 Phosphatidylalanine_SA2 + 0.89 Phosphatidylethanolamine (Saureus) + 2.31 Phosphatidylglycerol (Saureus) + 0.01 Phosphatidylglycine_SA2 + 3.33 L-Phenylalanine + 0.01 Phosphatidylleucine_SA2 + 0.15 Phosphatidyllysine_SA2 + 2.12 L-Proline + 0.01 Putrescine + 2.6 L-Serine + 0.01 Siroheme + 0.01 Spermidine + 2.86 minor teichoic acid (acetylgalactosamine glucose phosphate, n=30) + 2.54 L-Threonine + 1.27 L-Tryptophan + 2.3 L-Tyrosine + 1.78 UDP-N-acetylmuramate + 2.39 UMP + 4.12 L-Valine -> 20000 ADP + 20000 H+ + 20000 Phosphate in the cytosol. SA biomass 6 without ions, no gene assigned. Closed in the default model.
- 0.42 1,2-Daicylglycerol (Saureus) + 1.27 LL-2,6-Diaminoheptanedioate + 0.01 SA Free Fatty Acids + 0.38 N-Acetyl-D-glucosamine + 1.22 N-Acetyl-D-glucosamine 1-phosphate + 6.6 L-Alanine + 3.11 AMP + 3.88 L-Arginine + 4.48 L-Asparagine + 4.48 L-Aspartate + 20000 ATP + 2.51 Cardiolipin (Saureus) + 2.2 CMP + 0.79 L-Cysteine + 0.76 dAMP + 0.53 dCMP + 0.012068 Diglucosyl-diacylglycerol (SA) 2 + 0.6 dGMP + 0.73 dTMP + 0.23 D-Glucosamine 1-phosphate + 5.3 Glucosyl Phosphoglycerol (SA) + 8.72 L-Glutamine + 9.68 L-Glutamate + 3.51 Glycine + 4.01 GMP + 20000 H2O + 1.45 L-Histidine + 4.06 L-Isoleucine + 5.21 L-Leucine + 5.45 L-Lysine + 1.94 L-Methionine + 0.01 Phosphatidylalanine_SA2 + 0.89 Phosphatidylethanolamine (Saureus) + 2.31 Phosphatidylglycerol (Saureus) + 0.01 Phosphatidylglycine_SA2 + 3.33 L-Phenylalanine + 0.01 Phosphatidylleucine_SA2 + 0.15 Phosphatidyllysine_SA2 + 2.12 L-Proline + 0.01 Putrescine + 2.6 L-Serine + 0.01 Spermidine + 2.86 minor teichoic acid (acetylgalactosamine glucose phosphate, n=30) + 2.54 L-Threonine + 1.27 L-Tryptophan + 2.3 L-Tyrosine + 1.78 UDP-N-acetylmuramate + 2.39 UMP + 4.12 L-Valine -> 20000 ADP + 20000 H+ + 20000 Phosphate in the cytosol. SA biomass 6 without ions, no gene assigned. Closed in the default model.
- 0.01 10-Formyltetrahydrofolate + 0.42 1,2-Daicylglycerol (Saureus) + 1.27 LL-2,6-Diaminoheptanedioate + 0.01 SA Free Fatty Acids + 0.38 N-Acetyl-D-glucosamine + 1.22 N-Acetyl-D-glucosamine 1-phosphate + 6.6 L-Alanine + 3.11 AMP + 3.88 L-Arginine + 4.48 L-Asparagine + 4.48 L-Aspartate + 20000 ATP + 2.51 Cardiolipin (Saureus) + 2.2 CMP + 0.79 L-Cysteine + 0.76 dAMP + 0.53 dCMP + 0.012068 Diglucosyl-diacylglycerol (SA) 2 + 0.6 dGMP + 0.73 dTMP + 0.01 FAD + 0.23 D-Glucosamine 1-phosphate + 5.3 Glucosyl Phosphoglycerol (SA) + 8.72 L-Glutamine + 9.68 L-Glutamate + 3.51 Glycine + 4.01 GMP + 20000 H2O + 0.01 Heme O + 1.45 L-Histidine + 4.06 L-Isoleucine + 5.21 L-Leucine + 5.45 L-Lysine + 1.94 L-Methionine + 0.01 5,10-Methylenetetrahydrofolate + 0.01 NAD+ + 0.01 NADP+ + 0.01 Phosphatidylalanine_SA2 + 0.89 Phosphatidylethanolamine (Saureus) + 2.31 Phosphatidylglycerol (Saureus) + 0.01 Phosphatidylglycine_SA2 + 3.33 L-Phenylalanine + 0.01 Phosphatidylleucine_SA2 + 0.15 Phosphatidyllysine_SA2 + 2.12 L-Proline + 0.01 Putrescine + 2.6 L-Serine + 0.01 Siroheme + 0.01 Spermidine + 2.86 minor teichoic acid (acetylgalactosamine glucose phosphate, n=30) + 0.01 5,6,7,8-Tetrahydrofolate + 2.54 L-Threonine + 1.27 L-Tryptophan + 2.3 L-Tyrosine + 1.78 UDP-N-acetylmuramate + 2.39 UMP + 4.12 L-Valine -> 20000 ADP + 20000 H+ + 20000 Phosphate in the cytosol. SA biomass 7 without ions, no gene assigned. Closed in the default model.
- 0.01 10-Formyltetrahydrofolate + 0.42 1,2-Daicylglycerol (Saureus) + 1.27 LL-2,6-Diaminoheptanedioate + 0.01 SA Free Fatty Acids + 0.38 N-Acetyl-D-glucosamine + 1.22 N-Acetyl-D-glucosamine 1-phosphate + 6.6 L-Alanine + 3.11 AMP + 3.88 L-Arginine + 4.48 L-Asparagine + 4.48 L-Aspartate + 20000 ATP + 2.51 Cardiolipin (Saureus) + 2.2 CMP + 0.79 L-Cysteine + 0.76 dAMP + 0.53 dCMP + 0.012068 Diglucosyl-diacylglycerol (SA) 2 + 0.6 dGMP + 0.73 dTMP + 0.01 FAD + 0.23 D-Glucosamine 1-phosphate + 5.3 Glucosyl Phosphoglycerol (SA) + 8.72 L-Glutamine + 9.68 L-Glutamate + 3.51 Glycine + 4.01 GMP + 20000 H2O + 1.45 L-Histidine + 4.06 L-Isoleucine + 5.21 L-Leucine + 5.45 L-Lysine + 1.94 L-Methionine + 0.01 5,10-Methylenetetrahydrofolate + 0.01 NAD+ + 0.01 NADP+ + 0.01 Phosphatidylalanine_SA2 + 0.89 Phosphatidylethanolamine (Saureus) + 2.31 Phosphatidylglycerol (Saureus) + 0.01 Phosphatidylglycine_SA2 + 3.33 L-Phenylalanine + 0.01 Phosphatidylleucine_SA2 + 0.15 Phosphatidyllysine_SA2 + 2.12 L-Proline + 0.01 Putrescine + 2.6 L-Serine + 0.01 Spermidine + 2.86 minor teichoic acid (acetylgalactosamine glucose phosphate, n=30) + 0.01 5,6,7,8-Tetrahydrofolate + 2.54 L-Threonine + 1.27 L-Tryptophan + 2.3 L-Tyrosine + 1.78 UDP-N-acetylmuramate + 2.39 UMP + 4.12 L-Valine -> 20000 ADP + 20000 H+ + 20000 Phosphate in the cytosol. SA biomass 7 without ions, no gene assigned. Closed in the default model.
- 0.01 10-Formyltetrahydrofolate + 0.42 1,2-Daicylglycerol (Saureus) + 1.27 LL-2,6-Diaminoheptanedioate + 0.01 SA Free Fatty Acids + 0.38 N-Acetyl-D-glucosamine + 1.22 N-Acetyl-D-glucosamine 1-phosphate + 6.6 L-Alanine + 3.11 AMP + 3.88 L-Arginine + 4.48 L-Asparagine + 4.48 L-Aspartate + 20000 ATP + 2.51 Cardiolipin (Saureus) + 2.2 CMP + 0.79 L-Cysteine + 0.76 dAMP + 0.53 dCMP + 0.012068 Diglucosyl-diacylglycerol (SA) 2 + 0.6 dGMP + 0.73 dTMP + 0.01 FAD + 0.23 D-Glucosamine 1-phosphate + 5.3 Glucosyl Phosphoglycerol (SA) + 8.72 L-Glutamine + 9.68 L-Glutamate + 3.51 Glycine + 4.01 GMP + 20000 H2O + 0.01 Heme O + 1.45 L-Histidine + 4.06 L-Isoleucine + 5.21 L-Leucine + 5.45 L-Lysine + 1.94 L-Methionine + 0.01 5,10-Methylenetetrahydrofolate + 0.01 NAD+ + 0.01 NADP+ + 0.01 Phosphatidylalanine_SA2 + 0.89 Phosphatidylethanolamine (Saureus) + 2.31 Phosphatidylglycerol (Saureus) + 0.01 Phosphatidylglycine_SA2 + 3.33 L-Phenylalanine + 0.01 Phosphatidylleucine_SA2 + 0.15 Phosphatidyllysine_SA2 + 2.12 L-Proline + 0.01 Putrescine + 2.6 L-Serine + 0.01 Siroheme + 0.01 Spermidine + 2.86 minor teichoic acid (acetylgalactosamine glucose phosphate, n=30) + 0.01 5,6,7,8-Tetrahydrofolate + 0.01 Thiamin + 2.54 L-Threonine + 1.27 L-Tryptophan + 2.3 L-Tyrosine + 1.78 UDP-N-acetylmuramate + 2.39 UMP + 4.12 L-Valine -> 20000 ADP + 20000 H+ + 20000 Phosphate in the cytosol. SA biomass 8 without ions, no gene assigned.
- 6.6 L-Alanine + 3.88 L-Arginine + 4.48 L-Asparagine + 4.48 L-Aspartate + 0.79 L-Cysteine + 8.72 L-Glutamine + 8.72 L-Glutamate + 3.51 Glycine + 1.45 L-Histidine + 4.06 L-Isoleucine + 5.21 L-Leucine + 5.45 L-Lysine + 1.94 L-Methionine + 3.33 L-Phenylalanine + 2.12 L-Proline + 2.6 L-Serine + 2.54 L-Threonine + 1.27 L-Tryptophan + 2.3 L-Tyrosine + 4.12 L-Valine -> H2O in the cytosol. SA biomass only amino acids, no gene assigned. Closed in the default model.
- H+ + Ornithine -> CO2 + Putrescine in the cytosol. Ornithine Decarboxylase (EC 4.1.1.17), encoded by SA0439.
- Ornithine [cytosol] + Putrescine [extraorganism] <-> Ornithine [extraorganism] + Putrescine [cytosol]. putrescine/ornithine antiporter, encoded by SA1270.
- ATP [cytosol] + H2O [cytosol] + Ornithine [extraorganism] -> ADP [cytosol] + H+ [cytosol] + Ornithine [cytosol] + Phosphate [cytosol]. ornithine transport via ABC system (EC 3.6.3.21), encoded by SA2202 and SA2200 and SA2201.
- 2-Oxoglutarate + Ornithine -> L-Glutamate + L-Glutamate 5-semialdehyde in the cytosol. ornithine transaminase (EC 2.6.1.13), encoded by SA0818.
- ATP + L-Glutamate + 5,6,7,8-Tetrahydrofolate <-> ADP + H+ + Phosphate + Tetrahydrofolyl-[Glu](2) in the cytosol. Tetrahydrofolate:L-glutamate gamma-ligase (ADP-forming) (EC 6.3.2.17), encoded by SA1487.
- 2-Oxoglutarate + L-Tyrosine <-> 3-(4-Hydroxyphenyl)pyruvate + L-Glutamate in the cytosol. tyrosine transaminase (EC 2.6.1.5), encoded by SA0679 or SA2469.
- 2-Oxoglutarate + L-Valine <-> 3-Methyl-2-oxobutanoate + L-Glutamate in the cytosol. valine transaminase (EC 2.6.1.42), encoded by SA0512.
- 3-Methyl-2-oxobutanoate + H+ + Lipoamide <-> S-(2-Methylpropanoyl)-dihydrolipoamide + CO2 in the cytosol. _3-Methyl-2-oxobutanoate:lipoamide oxidoreductase(decarboxylating and acceptor-2-methylpropanoylating) (EC 1.2.4.4), encoded by (SA1348) and (SA1347).
- 3-Methyl-2-oxobutanoate + H2O + 5,10-Methylenetetrahydrofolate -> 2-Dehydropantoate + 5,6,7,8-Tetrahydrofolate in the cytosol. _3-methyl-2-oxobutanoate hydroxymethyltransferase (EC 2.1.2.11), encoded by SA2392.
- S-Aminomethyldihydrolipoylprotein + 5,6,7,8-Tetrahydrofolate -> Dihydrolipolprotein + 5,10-Methylenetetrahydrofolate + Ammonium in the cytosol. glycine cleavage complex (EC 2.1.2.10), encoded by (SA1367) and (SA0760).
- 5,10-Methylenetetrahydrofolate + NADP+ <-> 5,10-Methenyltetrahydrofolate + NADPH in the cytosol. methylenetetrahydrofolate dehydrogenase (NADP) (EC 1.5.1.5), encoded by SA0915.
- H2O + 5,10-Methenyltetrahydrofolate <-> 10-Formyltetrahydrofolate + H+ in the cytosol. methenyltetrahydrofolate cyclohydrolase (EC 3.5.4.9), encoded by SA1553.
- dUMP + 5,10-Methylenetetrahydrofolate -> 7,8-Dihydrofolate + dTMP in the cytosol. thymidylate synthase (EC 2.1.1.45), encoded by (SA1260) or (SA0311).
- 3.11 AMP + 2.2 CMP + 0.76 dAMP + 0.53 dCMP + 0.6 dGMP + 0.73 dTMP + 4.01 GMP + 2.39 UMP -> H2O in the cytosol. SA biomass only nucleutides, no gene assigned. Closed in the default model.
- L-Serine + 5,6,7,8-Tetrahydrofolate -> Glycine + H2O + 5,10-Methylenetetrahydrofolate in the cytosol. glycine hydroxymethyltransferase (EC 2.1.2.1), encoded by SA1915.
- Glycine + H+ + Lipoylprotein -> S-Aminomethyldihydrolipoylprotein + CO2 in the cytosol. glycine-cleavage complex (EC 1.4.4.2), encoded by SA1366 and SA1365.
- ATP + Glycine + tRNA(Gly) -> AMP + Glycyl-tRNA(Gly) + Diphosphate in the cytosol. Glycyl-tRNA synthetase (EC 6.1.1.14), encoded by SA1394.
- N-Benzoylglycine + H2O <-> Benzoate + Glycine in the cytosol. N-Benzoylglycine amidohydrolase (EC 3.5.1.32), encoded by SA1230.
- 1241 3-Phospho-D-glycerate + 2097 Acetyl-CoA + 1236 2-Oxoglutarate + 35115 ATP + 397 D-Erythrose 4-phosphate + 428 Glyceraldehyde 3-phosphate + 712 D-Glucose 6-phosphate + 542 Glycine + 14405 NADPH + 8066 Ammonium + 1785 Oxaloacetate + 642 Phosphoenolpyruvate + 1640 Phosphate + 2994 Pyruvate + 445 alpha-D-Ribose 5-phosphate + 262 L-Serine + 195 Sulfate -> 2852 CO2 + 3015 NADH in the cytosol. S Aureus Biomass based on B Subtilis precursors, no gene assigned. Closed in the default model.
- L-Threonine <-> Acetaldehyde + Glycine in the cytosol. Threonine Aldolase (EC 4.1.2.5), encoded by SA1154.
- Ethanol + NAD+ <-> Acetaldehyde + H+ + NADH in the cytosol. alcohol dehydrogenase (ethanol) (EC 1.1.1.1), encoded by SA0562.
- 3-Methyl-2-oxobutanoate + CoA + NAD+ -> CO2 + Isobutyryl-CoA + NADH in the cytosol. _2-oxoisovalerate dehydrogenase (acylating; 3-methyl-2-oxobutanoate) (EC 1.2.1.25), encoded by (SA1348) and (SA1346) and (SA1347).
- S-Adenosylmethioninamine + Putrescine -> 5-Methylthioadenosine + H+ + Spermidine in the cytosol. spermidine synthase (EC 2.5.1.16), no gene assigned.
- 2 H+ + H2O + Urea -> CO2 + 2 Ammonium in the cytosol. urease (EC 3.5.1.5), encoded by (SA2083) and (SA2086) and (SA2084) and (SA2087) and (SA2088) and (SA2082) and (SA2085).
- L-Arginine + ATP + tRNA(Arg) -> AMP + L-Arginyl-tRNA(Arg) + Diphosphate in the cytosol. Arginyl-tRNA synthetase (EC 6.1.1.19), encoded by SA0564.
- 2-Oxoglutarate + D-Alanine <-> D-Glutamate + Pyruvate in the cytosol. D-alanine transaminase (EC 2.6.1.21), encoded by SA1571.
- 2-Oxobutanoate + H+ + Pyruvate -> (S)-2-Aceto-2-hydroxybutanoate + CO2 in the cytosol. _2-aceto-2-hydroxybutanoate synthase (EC 2.2.1.6), encoded by (SA1860) and (SA1859 or SA2008).
- L-Aspartate 4-semialdehyde + Pyruvate -> 2,3-Dihydrodipicolinate + H+ + 2 H2O in the cytosol. dihydrodipicolinate synthase (EC 4.2.1.52), encoded by SA1227.
- 2,3-Dihydrodipicolinate + H+ + NADPH -> NADP+ + 2,3,4,5-Tetrahydrodipicolinate in the cytosol. dihydrodipicolinate reductase (NADPH) (EC 1.3.1.26), encoded by SA1228.
- H2O + Succinyl-CoA + 2,3,4,5-Tetrahydrodipicolinate -> CoA + N-Succinyl-2-L-amino-6-oxoheptanedioate in the cytosol. tetrahydrodipicolinate succinylase (EC 2.3.1.117), encoded by SA1229.
- L-Lactate + NAD+ <-> H+ + NADH + Pyruvate in the cytosol. L-lactate dehydrogenase (EC 1.1.1.27), encoded by (SA0232) or (SA2395).
- CoA + NAD+ + Pyruvate -> Acetyl-CoA + CO2 + NADH in the cytosol. pyruvate dehydrogenase (EC 1.2.1, 1.2.1.51, 1.2.4.1), encoded by (SA0946) and (SA0944) and (SA0945).
- Acetyl-CoA + Decanoyl-CoA (n-C10:0CoA) <-> 3-Oxododecanoyl-CoA + CoA in the cytosol. acetyl-CoA C-acyltransferase (decanoyl-CoA) (r) (EC 2.3.1.16), encoded by SA0223 or SA0534.